tetrapyrrole biosynthesis I (from glutamate) in an organism or community that the file does not name
Subsystem of bin_141 (David-Lee86/min-com-choc), a genome-scale metabolic model of an organism or community that the file does not name. It holds 6 reactions and 8 genes.

reaction | equation | compartment | EC | gene rule | PMID
(S)-4-Amino-5-oxopentanoate 4,5-aminomutase | (S)-4-amino-5-oxopentanoate => 5-aminolevulinate | cytosol | - | - | -
5-Aminolevulinate hydro-lyase(adding 5-aminolevulinate and | 2 5-aminolevulinate => H+ + 2 H2O + porphobilinogen | cytosol | - | (bin_141_contig3_343276_343635_+) or (bin_141_contig3_343644_344279_+) | -
Porphobilinogen ammonia-lyase (polymerizing) | 4 porphobilinogen + H2O => preuroporphyrinogen + 4 ammonium | cytosol | - | (bin_141_contig5_319210_319842_+) or (bin_141_contig5_319944_320372_+) | -
Hydroxymethylbilane hydro-lyase(cyclizing) | preuroporphyrinogen => uroporphyrinogen-III + H2O | cytosol | - | bin_141_contig5_320486_321214_+ | -
GLUTRNAREDUCT-RXN | an L-glutamyl-[tRNAGlu] + NADPH + H+ => (S)-4-amino-5-oxopentanoate + NADP+ + a tRNAglu | cytosol | - | - | -
Glutamate--tRNA ligase | a tRNAglu + L-glutamate + ATP => an L-glutamyl-[tRNAGlu] + diphosphate + AMP | cytosol | - | (bin_141_contig5_275035_277374_-) or (bin_141_contig3_319946_320713_+) or (bin_141_contig3_319476_319946_+) | -

Genes: bin_141_contig5_320486_321214_+, bin_141_contig5_319210_319842_+, bin_141_contig5_319944_320372_+, bin_141_contig3_343276_343635_+, bin_141_contig3_343644_344279_+, bin_141_contig5_275035_277374_-, bin_141_contig3_319946_320713_+, bin_141_contig3_319476_319946_+